Pyrimidine metabolism in Gardnerella vaginalis
Subsystem of 2702.165 (emmamglass/bacterialvaginosis_interactions), a genome-scale metabolic model of Gardnerella vaginalis. It holds 34 reactions and 34 genes.
The model file names no subsystems; reactions are grouped by the subsystem or pathway that their identifiers have in BiGG, VMH, KEGG or MetaCyc, so a group may be only a fragment of its pathway.
Identifiers like gvh:HMPREF9231_0072 are KEGG genes, often of other species, which seem to stand in for this genome's matching genes.

reaction | equation | compartment | EC | gene rule | PMID
Dctp Deaminase | dCTP + H2O + H+ <-> NH3 + dUTP | cytosol | 3.5.4.13 | gvh:HMPREF9231_0072 | -
Dutp Pyrophosphatase | dUTP + H2O -> dUMP + PPi + 2 H+ | cytosol | 3.6.1.19, 3.6.1.23 | gvh:HMPREF9231_1158 or gvg:HMPREF0421_20624 or cst:CLOST_0588 | -
5'-Nucleotidase (Dump) | H2O + dUMP -> Deoxyuridine + Phosphate | cytosol | 3.1.3.5 | bih:BIP78_1623 | -
deoxyuridine:orthophosphate 2-deoxy-D-ribosyltransferase | Phosphate + Deoxyuridine <-> Uracil + deoxyribose-1-phosphate | cytosol | 2.4.2.1, 2.4.2.23, 2.4.2.3 | atm:ANT_25940 | -
Uridine:Phosphate Alpha-D-Ribosyltransferase | Phosphate + Uridine <-> Uracil + Ribose 1-phosphate | cytosol | 2.4.2.2, 2.4.2.3 | atm:ANT_25940 | -
UMP diphosphorylase | Uracil + PRPP -> PPi + H+ + UMP | cytosol | 2.4.2.9 | gvg:HMPREF0421_20089 | -
Rxnqt-4150 | H2O + UMP -> Uridine + Phosphate | cytosol | 3.1.3.5 | bih:BIP78_1623 | -
Ump Kinase | ATP + H+ + UMP <-> ADP + UDP | cytosol | 2.7.4.14, 2.7.4.22, 2.7.4.4 | oek:FFI11_013145 or gvg:HMPREF0421_20809 | -
5,10-Methylenetetrahydrofolate:dUMP C-methyltransferase | 5-10-Methylenetetrahydrofolate + dUMP -> dTMP + Dihydrofolate | cytosol | 2.1.1.45 | gvg:HMPREF0421_20547 | -
5'-nucleotidase (dTMP) | dTMP + H2O -> Thymidine + Phosphate | cytosol | 3.1.3.35, 3.1.3.5 | bih:BIP78_1623 | -
Thymidylate Kinase | ATP + H+ + dTMP <-> dTDP + ADP | cytosol | 2.7.4.12, 2.7.4.13, 2.7.4.9 | gvh:HMPREF9231_1283 | -
Atp:Dtdp Phosphotransferase | ATP + dTDP <-> TTP + ADP | cytosol | 2.7.4.6 | - | -
ATP:dUMP phosphotransferase | ATP + H+ + dUMP <-> ADP + dUDP | cytosol | 2.7.4.4, 2.7.4.9 | gvh:HMPREF9231_1283 | -
2'-Deoxyuridine 5'-diphosphate:oxidized-thioredoxin | UDP + trdrd <-> dUDP + trdox + H2O | cytosol | 1.17.4.1 | gva:HMPREF0424_0177 or gva:HMPREF0424_0176 or jpo:G7058_09485 or mev:Metev_0772 | -
Atp:Dudp Phosphotransferase | ATP + dUDP <-> ADP + dUTP | cytosol | 2.7.4.6 | - | -
2'-Deoxycytidine diphosphate:oxidized-thioredoxin 2'-oxidoreductase | CDP + trdrd <-> dCDP + H2O + trdox | cytosol | 1.17.4.1 | gva:HMPREF0424_0177 or gva:HMPREF0424_0176 or jpo:G7058_09485 or mev:Metev_0772 | -
Cytidylate Kinase | ATP + H+ + dCMP <-> ADP + dCDP | cytosol | 2.7.4.14, 2.7.4.25 | oek:FFI11_013145 | -
Thioredoxin Reductase (Nadph) | NADPH + H+ + trdox <-> NADP + trdrd | cytosol | 1.6.4.5, 1.8.1.9 | cmr:Cycma_1744 or psyh:D0S48_18060 or tsm:ASU32_13775 or gvg:HMPREF0421_20118 | -
CARBPSYN-RXN | H2O + 2 ATP + L-Glutamine + H2CO3 -> Carbamoylphosphate + 2 ADP + Phosphate + L-Glutamate + 2 H+ | cytosol | 6.3.5.5 | gvg:HMPREF0421_20757 or gvg:HMPREF0421_20758 or haxi:HAALTHF_04080n | -
ASPCARBTRANS-RXN | L-Aspartate + Carbamoylphosphate -> Phosphate + H+ + N-Carbamoyl-L-aspartate | cytosol | 2.1.3.2 | gvg:HMPREF0421_20748 | -
Dihydroorotase | N-Carbamoyl-L-aspartate + H+ <-> S-Dihydroorotate + H2O | cytosol | 3.5.2.3 | gvg:HMPREF0421_20749 | -
(S)-Dihydroorotate:Nad+ Oxidoreductase | NAD + S-Dihydroorotate <-> Orotate + NADH + H+ | cytosol | 1.3.1.14, 1.3.3.2 | gvg:HMPREF0421_20752 | -
OPRT | PPi + H+ + Orotidylic acid <-> PRPP + Orotate | cytosol | 2.4.2.10 | gva:HMPREF0424_0921 or bla:BLA_0674 | -
(S)-dihydroorotate:quinone oxidoreductase | Chinone + S-Dihydroorotate <-> Quinol + Orotate | cytosol | 1.3.5.2 | gvh:HMPREF9231_1161 | -
ATP:pseudouridine 5'-phosphotransferase | Pseudouridine + ATP <-> Pseudouridine 5'-phosphate + ADP + H+ | cytosol | 2.7.1.83 | gvg:HMPREF0421_21148 | -
ODCase | Orotidylic acid + H+ -> CO2 + UMP | cytosol | 4.1.1.23 | gvg:HMPREF0421_20750 or gvg:HMPREF0421_20759 | -
5'-Nucleotidase (Dcmp) | dCMP + H2O -> Deoxycytidine + Phosphate | cytosol | 3.1.3.-, 3.1.3.5 | bih:BIP78_1623 | -
Cytidine-5'-Monophosphate Phosphohydrolase | H2O + CMP -> Cytidine + Phosphate | cytosol | 3.1.3.5, 3.1.3.91 | bih:BIP78_1623 | -
Cytidine-5'-Monophosphate Phosphoribohydrolase | H2O + CMP <-> Cytosine + alpha-D-Ribose 5-phosphate | cytosol | 3.2.2.10 | prag:EKN56_03970 | -
Cytidylate Kinase | ATP + CMP + H+ <-> ADP + CDP | cytosol | 2.7.4.14, 2.7.4.25 | oek:FFI11_013145 | -
P1,P4-Bis(5'-Uridyl)-Tetraphosphate Uridylohydrolase | UppppU + H2O -> UTP + H+ + UMP | cytosol | 3.6.1.17 | pas:Pars_2202 | -
CTP aminohydrolase | CTP + H2O + H+ <-> NH3 + UTP | cytosol | 3.5.4.13 | gvh:HMPREF9231_0072 | -
CTP synthase | H2O + ATP + L-Glutamine + UTP -> ADP + Phosphate + L-Glutamate + CTP + 2 H+ | cytosol | 6.3.4.2 | gvg:HMPREF0421_21084 | -
Utp:Ammonia Ligase (Adp-Forming) | ATP + NH3 + UTP -> ADP + Phosphate + CTP + 2 H+ | cytosol | 6.3.4.2 | gvg:HMPREF0421_21084 | -

Genes: gvh:HMPREF9231_1158, gvg:HMPREF0421_20624, cst:CLOST_0588, gva:HMPREF0424_0177, gva:HMPREF0424_0176, jpo:G7058_09485, mev:Metev_0772, gvh:HMPREF9231_0072, gvg:HMPREF0421_20757, gvg:HMPREF0421_20758, haxi:HAALTHF_04080n, gvg:HMPREF0421_21148, gvg:HMPREF0421_20750, gvg:HMPREF0421_20759, gvg:HMPREF0421_20749, cmr:Cycma_1744, psyh:D0S48_18060, tsm:ASU32_13775, gvg:HMPREF0421_20118, bih:BIP78_1623, gvg:HMPREF0421_20752, gvg:HMPREF0421_20547, atm:ANT_25940, prag:EKN56_03970, gva:HMPREF0424_0921, bla:BLA_0674, gvh:HMPREF9231_1283, oek:FFI11_013145, gvg:HMPREF0421_20809, pas:Pars_2202, gvg:HMPREF0421_21084, gvg:HMPREF0421_20748, gvg:HMPREF0421_20089, gvh:HMPREF9231_1161